Microbial metabolism in diverse environments - Devosia polycyclovorans (part 2 of 2)
KEGG pathway dpv01120
Organism: Devosia polycyclovorans (Prokaryotes > Bacteria > Alphaproteobacteria > Devosia)
The steps and any description are KEGG's general ones. This genome's genes are matched to them by orthology.

[Further reactions]
* Dehydro coenzyme F420-0 <=> Coenzyme F420-0. Coenzyme F420-0 + FMN <=> Dehydro coenzyme F420-0 + Reduced FMN (R12720, EC 1.3.8.17). Catalysed by dehydro coenzyme F420 reductase / coenzyme F420-0:L-glutamate ligase / coenzyme F420-1:gamma-L-glutamate ligase: cofE.
* Pyruvate <=> Acetyl-CoA. Pyruvate + CoA + NAD+ <=> Acetyl-CoA + CO2 + NADH + H+ (R00209, EC 1.2.1.104). Catalysed by pyruvate dehydrogenase E1 component subunit alpha: pdhA (ACE4RL_12090); pyruvate dehydrogenase E1 component subunit beta: ACE4RL_12100; pyruvate dehydrogenase E1 component: ACE4RL_15945; dihydrolipoyl dehydrogenase: lpdA (ACE4RL_07440), lpdA (ACE4RL_12115); pyruvate dehydrogenase E2 component (dihydrolipoyllysine-residue acetyltransferase): ACE4RL_12105.
* Succinate semialdehyde <=> Succinate. Succinate semialdehyde + NAD+ + H2O <=> Succinate + NADH + H+ (R00713, EC 1.2.1.16). Catalysed by succinate-semialdehyde dehydrogenase / glutarate-semialdehyde dehydrogenase: ACE4RL_03320, gabD.
* Succinate semialdehyde <=> Succinate. Succinate semialdehyde + NADP+ + H2O <=> Succinate + NADPH + H+ (R00714, EC 1.2.1.16, 1.2.1.79). Catalysed by succinate-semialdehyde dehydrogenase / glutarate-semialdehyde dehydrogenase: ACE4RL_03320, gabD.
* L-Glutamate <=> L-Glutamine. 2 L-Glutamate + NADP+ <=> L-Glutamine + 2-Oxoglutarate + NADPH + H+ (R00114, EC 1.4.1.13). Catalysed by glutamate synthase (NADPH) large chain: gltB; glutamate synthase (NADPH) small chain: ACE4RL_05025.
* L-Glutamate <=> 2-Oxoglutarate. L-Glutamate + NAD+ + H2O <=> 2-Oxoglutarate + Ammonia + NADH + H+ (R00243, EC 1.4.1.2). Catalysed by glutamate dehydrogenase: ACE4RL_14930.
* 2-Oxoglutarate <=> Succinyl-CoA. 2-Oxoglutarate + CoA + NAD+ <=> Succinyl-CoA + CO2 + NADH + H+ (R08549, EC 1.2.1.105). Catalysed by 2-oxoglutarate dehydrogenase E1 component: ACE4RL_07415; dihydrolipoyl dehydrogenase: lpdA; 2-oxoglutarate dehydrogenase E2 component (dihydrolipoamide succinyltransferase): odhB (ACE4RL_07420).
* L-Glutamate <=> L-Glutamyl-tRNA(Glu). tRNA(Glu) + L-Glutamate + ATP <=> L-Glutamyl-tRNA(Glu) + Diphosphate + AMP (R05578, EC 6.1.1.17). Catalysed by glutamyl-tRNA synthetase: gltX (ACE4RL_12375), gltX (ACE4RL_15040).
* 5-Aminolevulinate <=> Porphobilinogen. 2 5-Aminolevulinate <=> Porphobilinogen + 2 H2O (R00036, EC 4.2.1.24). Catalysed by porphobilinogen synthase: hemB (ACE4RL_13870).
* Porphobilinogen <=> Hydroxymethylbilane. 4 Porphobilinogen + H2O <=> Hydroxymethylbilane + 4 Ammonia (R00084, EC 2.5.1.61). Catalysed by hydroxymethylbilane synthase: hemC (ACE4RL_04005).
* Hydroxymethylbilane <=> Uroporphyrinogen III. Hydroxymethylbilane <=> Uroporphyrinogen III + H2O (R03165, EC 4.2.1.75). Catalysed by uroporphyrinogen-III synthase: ACE4RL_04000.
* Uroporphyrinogen III <=> Precorrin 2. 2 S-Adenosyl-L-methionine + Uroporphyrinogen III <=> 2 S-Adenosyl-L-homocysteine + Precorrin 2 (R03194, EC 2.1.1.107). Catalysed by uroporphyrin-III C-methyltransferase / precorrin-2 dehydrogenase / sirohydrochlorin ferrochelatase: cysG (ACE4RL_09645), cysG (ACE4RL_15605); uroporphyrin-III C-methyltransferase: cobA (ACE4RL_16735).
* Precorrin 2 <=> Sirohydrochlorin. Precorrin 2 + NAD+ <=> Sirohydrochlorin + NADH + H+ (R03947, EC 1.3.1.76). Catalysed by uroporphyrin-III C-methyltransferase / precorrin-2 dehydrogenase / sirohydrochlorin ferrochelatase: cysG.
* Isocitrate <=> Glyoxylate. Isocitrate <=> Succinate + Glyoxylate (R00479, EC 4.1.3.1). Catalysed by isocitrate/methylisocitrate lyase: aceA.
* 3-Phospho-D-glycerate <=> 3-Phosphonooxypyruvate. 3-Phospho-D-glycerate + NAD+ <=> 3-Phosphonooxypyruvate + NADH + H+ (R01513, EC 1.1.1.95). Catalysed by D-3-phosphoglycerate dehydrogenase / 2-oxoglutarate reductase: serA (ACE4RL_05500).
* Glycerone phosphate <=> Methylglyoxal. Glycerone phosphate <=> Methylglyoxal + Orthophosphate (R01016, EC 4.2.3.3). Catalysed by methylglyoxal synthase: ACE4RL_03560.
* D-Ribose 5-phosphate <=> 5-Phospho-alpha-D-ribose 1-diphosphate. ATP + D-Ribose 5-phosphate <=> AMP + 5-Phospho-alpha-D-ribose 1-diphosphate (R01049, EC 2.7.6.1). Catalysed by ribose-phosphate pyrophosphokinase: ACE4RL_08060, ACE4RL_12080.
* L-Serine <=> O-Acetyl-L-serine. L-Serine + Acetyl-CoA <=> O-Acetyl-L-serine + CoA (R00586, EC 2.3.1.30). Catalysed by serine O-acetyltransferase: cysE (ACE4RL_10265).
* Hydrogen sulfide + O-Acetyl-L-serine <=> Acetate + L-Cysteine. O-Acetyl-L-serine + Hydrogen sulfide <=> L-Cysteine + Acetate (R00897, EC 2.5.1.47). Catalysed by cysteine synthase: ACE4RL_13400.
* L-Serine <=> 5,10-Methylenetetrahydromethanopterin. L-Serine + 5,6,7,8-Tetrahydromethanopterin <=> 5,10-Methylenetetrahydromethanopterin + Glycine + H2O (R09099, EC 2.1.2.1). Catalysed by glycine hydroxymethyltransferase: glyA.
* 2-Phospho-D-glycerate <=> 3-Phospho-D-glycerate (R01518, EC 5.4.2.11). Catalysed by 2,3-bisphosphoglycerate-dependent phosphoglycerate mutase: ACE4RL_02450.
* alpha-D-Glucose 6-phosphate <=> beta-D-Fructose 6-phosphate (R02740, EC 5.3.1.9). Catalysed by glucose-6-phosphate isomerase: pgi.
* 3-Fumarylpyruvate <=> Fumarate + Pyruvate. 3-Fumarylpyruvate + H2O <=> Fumarate + Pyruvate (R01085, EC 3.7.1.20). Catalysed by fumarylpyruvate hydrolase: ACE4RL_03380.
* 3,4-Dihydroxybenzoate <=> 3-Carboxy-cis,cis-muconate. 3,4-Dihydroxybenzoate + Oxygen <=> 3-Carboxy-cis,cis-muconate (R01631, EC 1.13.11.3). Catalysed by protocatechuate 3,4-dioxygenase, alpha subunit: pcaG (ACE4RL_00445); protocatechuate 3,4-dioxygenase, beta subunit: pcaH (ACE4RL_00450).
* 4-Hydroxybenzoate <=> 3,4-Dihydroxybenzoate. 4-Hydroxybenzoate + Oxygen + NADPH + H+ <=> 3,4-Dihydroxybenzoate + NADP+ + H2O (R01298, EC 1.14.13.2). Catalysed by p-hydroxybenzoate 3-monooxygenase: pobA (ACE4RL_00475).
* 4-Hydroxybenzoate <=> 4-Hydroxybenzoyl-CoA. 4-Hydroxybenzoyl-CoA + H2O <=> 4-Hydroxybenzoate + CoA (R01301, EC 3.1.2.23). Catalysed by 4-hydroxybenzoyl-CoA thioesterase: ACE4RL_00505.
* 2,3-Dihydroxytoluene <=> 2-Hydroxy-6-keto-2,4-heptadienoate. 2,3-Dihydroxytoluene + Oxygen <=> 2-Hydroxy-6-keto-2,4-heptadienoate (R04089, EC 1.13.11.2). Catalysed by catechol 2,3-dioxygenase: ACE4RL_00255.
* S-(Hydroxymethyl)glutathione <=> S-Formylglutathione. S-(Hydroxymethyl)glutathione + NAD+ <=> S-Formylglutathione + NADH + H+ (R06983, EC 1.1.1.284). Catalysed by S-(hydroxymethyl)glutathione dehydrogenase / alcohol dehydrogenase: ACE4RL_10660.
* D-Gluconic acid <=> 6-Phospho-D-gluconate. ATP + D-Gluconic acid <=> ADP + 6-Phospho-D-gluconate (R01737, EC 2.7.1.12). Catalysed by gluconokinase: ACE4RL_10225.
* 2-Dehydro-3-deoxy-D-gluconate <=> (4S)-4,6-Dihydroxy-2,5-dioxohexanoate. 2-Dehydro-3-deoxy-D-gluconate + NAD+ <=> (4S)-4,6-Dihydroxy-2,5-dioxohexanoate + NADH + H+ (R01542, EC 1.1.1.127). Catalysed by 2-dehydro-3-deoxy-D-gluconate 5-dehydrogenase: kduD (ACE4RL_10995).
* L-Aspartate 4-semialdehyde <=> (2S,4S)-4-Hydroxy-2,3,4,5-tetrahydrodipicolinate. L-Aspartate 4-semialdehyde + Pyruvate <=> (2S,4S)-4-Hydroxy-2,3,4,5-tetrahydrodipicolinate + H2O (R10147, EC 4.3.3.7). Catalysed by 4-hydroxy-tetrahydrodipicolinate synthase: ACE4RL_06495, dapA (ACE4RL_13950).
* Ectoine <=> 5-Hydroxyectoine. Ectoine + 2-Oxoglutarate + Oxygen <=> 5-Hydroxyectoine + Succinate + CO2 (R08050, EC 1.14.11.55). Catalysed by ectoine hydroxylase: thpD (ACE4RL_14030).
* 3-Hydroxypimeloyl-CoA <=> 3-Oxopimeloyl-CoA. 3-Hydroxypimeloyl-CoA + NAD+ <=> 3-Oxopimeloyl-CoA + NADH + H+ (R05305, EC 1.1.1.35). Catalysed by 3-hydroxyacyl-CoA dehydrogenase / enoyl-CoA hydratase / 3-hydroxybutyryl-CoA epimerase: ACE4RL_05205.
* Xanthine <=> Urate. Xanthine + NAD+ + H2O <=> Urate + NADH + H+ (R02103, EC 1.17.1.4). Catalysed by xanthine dehydrogenase small subunit: xdhA (ACE4RL_07810); xanthine dehydrogenase large subunit: xdhB (ACE4RL_07815).
* 5-Hydroxyisourate <=> 5-Hydroxy-2-oxo-4-ureido-2,5-dihydro-1H-imidazole-5-carboxylate. 5-Hydroxyisourate + H2O <=> 5-Hydroxy-2-oxo-4-ureido-2,5-dihydro-1H-imidazole-5-carboxylate (R06601, EC 3.5.2.17). Catalysed by 5-hydroxyisourate hydrolase: uraH (ACE4RL_07805).
* (S)-Allantoin <=> Allantoate. (S)-Allantoin + H2O <=> Allantoate (R02425, EC 3.5.2.5). Catalysed by allantoinase: ACE4RL_14630; allantoinase: ACE4RL_06485, puuE (ACE4RL_07770).
* Urea <=> HCO3- + Ammonia. Urea + 2 H2O <=> HCO3- + 2 Ammonia (R13420, EC 3.5.1.5). Catalysed by urease subunit alpha: ureC (ACE4RL_08835); urease subunit beta: ACE4RL_08845; urease subunit gamma: ACE4RL_08855.
* Ammonia <=> L-Glutamine. ATP + L-Glutamate + Ammonia <=> ADP + Orthophosphate + L-Glutamine (R00253, EC 6.3.1.2). Catalysed by glutamine synthetase: ACE4RL_07175, glnA (ACE4RL_12610).
* (S)-Ureidoglycine <=> (S)-Ureidoglycolate. (S)-Ureidoglycine + H2O <=> (S)-Ureidoglycolate + Ammonia (R05554, EC 3.5.3.26). Catalysed by (S)-ureidoglycine aminohydrolase: ACE4RL_07755.
* 3'-Phosphoadenylyl sulfate <=> Adenylyl sulfate. 3'-Phosphoadenylyl sulfate + H2O <=> Adenylyl sulfate + Orthophosphate (R00508, EC 3.1.3.7). Catalysed by 3'(2'), 5'-bisphosphate nucleotidase: cysQ (ACE4RL_14955).
* O-Succinyl-L-homoserine + Hydrogen sulfide <=> L-Homocysteine + Succinate (R01288, EC 2.5.1.-). Catalysed by O-succinylhomoserine sulfhydrylase: metZ (ACE4RL_17905).
* 3-Oxoadipate <=> 3-Oxoadipyl-CoA. Succinyl-CoA + 3-Oxoadipate <=> Succinate + 3-Oxoadipyl-CoA (R02990, EC 2.8.3.6). Catalysed by 3-oxoadipate CoA-transferase, alpha subunit: ACE4RL_00435; 3-oxoadipate CoA-transferase, beta subunit: ACE4RL_00430.
* Thiosulfate <=> Sulfite. Thiosulfate + Cyanide ion <=> Sulfite + Thiocyanate (R01931, EC 2.8.1.1). Catalysed by thiosulfate/3-mercaptopyruvate sulfurtransferase: sseA (ACE4RL_07625).
* Parapyruvate <=> Pyruvate. Parapyruvate <=> 2 Pyruvate (R00008, EC 4.1.3.17). Catalysed by 4-hydroxy-4-methyl-2-oxoglutarate aldolase: ACE4RL_03280.
* D-Glucose 1-phosphate <=> UDP-glucose. UTP + D-Glucose 1-phosphate <=> Diphosphate + UDP-glucose (R00289, EC 2.7.7.9). Catalysed by UTP--glucose-1-phosphate uridylyltransferase: galU (ACE4RL_02305), galU (ACE4RL_10430), galU (ACE4RL_10545).
* UDP-glucose <=> UDP-glucuronate. UDP-glucose + H2O + 2 NAD+ <=> UDP-glucuronate + 2 NADH + 2 H+ (R00286, EC 1.1.1.22). Catalysed by UDPglucose 6-dehydrogenase: ACE4RL_00580, ACE4RL_10350.
* 4-Carboxy-4-hydroxy-2-oxoadipate <=> Pyruvate + Oxaloacetate. 4-Carboxy-4-hydroxy-2-oxoadipate <=> Oxaloacetate + Pyruvate (R00350, EC 4.1.3.17). Catalysed by 4-hydroxy-4-methyl-2-oxoglutarate aldolase: ACE4RL_03280.
* O-Phospho-L-serine <=> L-Serine. O-Phospho-L-serine + H2O <=> L-Serine + Orthophosphate (R00582, EC 3.1.3.3). Catalysed by phosphoserine phosphatase: serB (ACE4RL_09300).
* (R)-Lactate <=> Pyruvate. (R)-Lactate + NAD+ <=> Pyruvate + NADH + H+ (R00704, EC 1.1.1.28). Catalysed by D-lactate dehydrogenase (quinone): dld (ACE4RL_03235).
* Ethanol <=> Acetaldehyde. Ethanol + NAD+ <=> Acetaldehyde + NADH + H+ (R00754, EC 1.1.1.1). Catalysed by S-(hydroxymethyl)glutathione dehydrogenase / alcohol dehydrogenase: ACE4RL_10660.
* D-Fructose 1-phosphate <=> Glycerone phosphate. D-Fructose 1-phosphate <=> Glycerone phosphate + D-Glyceraldehyde (R02568, EC 4.1.2.13). Catalysed by fructose-bisphosphate aldolase, class I: ACE4RL_05940.
* alpha-D-Glucose <=> beta-D-Glucose (R01602, EC 5.1.3.3). Catalysed by aldose 1-epimerase: ACE4RL_02245.
* beta-D-Glucose <=> D-Glucono-1,5-lactone. beta-D-Glucose + NAD+ <=> D-Glucono-1,5-lactone + NADH + H+ (R01520, EC 1.1.1.47). Catalysed by glucose 1-dehydrogenase: ACE4RL_18305.
* D-Glucono-1,5-lactone <=> D-Gluconic acid. D-Glucono-1,5-lactone + H2O <=> D-Gluconic acid (R01519, EC 3.1.1.17). Catalysed by gluconolactonase: ACE4RL_17425.
* beta-D-Glucose <=> D-Glucono-1,5-lactone. beta-D-Glucose + NADP+ <=> D-Glucono-1,5-lactone + NADPH + H+ (R01521, EC 1.1.1.47). Catalysed by glucose 1-dehydrogenase: ACE4RL_18305.
* D-Glucose 1-phosphate <=> alpha-D-Glucose 6-phosphate (R00959, EC 5.4.2.2). Catalysed by phosphoglucomutase: ACE4RL_08785.
* Butanoyl-CoA <=> Crotonoyl-CoA. Butanoyl-CoA + NAD+ <=> Crotonoyl-CoA + NADH + H+ (R01171, EC 1.3.1.44). Catalysed by enoyl-[acyl-carrier protein] reductase / trans-2-enoyl-CoA reductase (NAD+): fabV (ACE4RL_07295).
* myo-Inositol <=> 2,4,6/3,5-Pentahydroxycyclohexanone. myo-Inositol + NAD+ <=> 2,4,6/3,5-Pentahydroxycyclohexanone + NADH + H+ (R01183, EC 1.1.1.18). Catalysed by myo-inositol 2-dehydrogenase / D-chiro-inositol 1-dehydrogenase: iolG (ACE4RL_00120).
* 2,4,6/3,5-Pentahydroxycyclohexanone <=> 3D-3,5/4-Trihydroxycyclohexane-1,2-dione. 2,4,6/3,5-Pentahydroxycyclohexanone <=> 3D-3,5/4-Trihydroxycyclohexane-1,2-dione + H2O (R02782, EC 4.2.1.44). Catalysed by inosose dehydratase: iolE (ACE4RL_13760), ACE4RL_18175.
* 3D-3,5/4-Trihydroxycyclohexane-1,2-dione <=> 5-Deoxy-D-glucuronate. 3D-3,5/4-Trihydroxycyclohexane-1,2-dione + H2O <=> 5-Deoxy-D-glucuronate (R08603, EC 3.7.1.22). Catalysed by 3D-(3,5/4)-trihydroxycyclohexane-1,2-dione acylhydrolase (decyclizing): iolD (ACE4RL_13755).
* 5-Deoxy-D-glucuronate <=> 2-Deoxy-5-keto-D-gluconic acid (R08503, EC 5.3.1.30). Catalysed by 5-deoxy-glucuronate isomerase: iolB (ACE4RL_13770).
* 2-Deoxy-5-keto-D-gluconic acid <=> 2-Deoxy-5-keto-D-gluconic acid 6-phosphate. 2-Deoxy-5-keto-D-gluconic acid + ATP <=> 2-Deoxy-5-keto-D-gluconic acid 6-phosphate + ADP (R05661, EC 2.7.1.92). Catalysed by 5-dehydro-2-deoxygluconokinase: iolC (ACE4RL_13750).
* D-Glucuronate <=> D-Fructuronate (R01482, EC 5.3.1.12). Catalysed by glucuronate isomerase: uxaC.
* Pyridoxamine <=> Pyridoxal. Pyridoxamine + H2O + Oxygen <=> Pyridoxal + Ammonia + Hydrogen peroxide (R01710, EC 1.4.3.5). Catalysed by pyridoxamine 5'-phosphate oxidase: pdxH (ACE4RL_17080).
* Pyridoxine <=> Pyridoxal. Pyridoxine + Oxygen <=> Pyridoxal + Hydrogen peroxide (R01711, EC 1.4.3.5). Catalysed by pyridoxamine 5'-phosphate oxidase: pdxH.
* O-Phospho-L-homoserine <=> L-Threonine. O-Phospho-L-homoserine + H2O <=> L-Threonine + Orthophosphate (R01466, EC 4.2.3.1). Catalysed by threonine synthase: thrC (ACE4RL_16505).
* L-Threonine <=> Glycine. L-Threonine <=> Glycine + Acetaldehyde (R00751, EC 4.1.2.48). Catalysed by threonine aldolase: ltaE (ACE4RL_08385).
* L-Homoserine <=> L-Aspartate 4-semialdehyde. L-Homoserine + NAD+ <=> L-Aspartate 4-semialdehyde + NADH + H+ (R01773, EC 1.1.1.3). Catalysed by homoserine dehydrogenase: ACE4RL_13580.
* L-Homoserine <=> L-Aspartate 4-semialdehyde. L-Homoserine + NADP+ <=> L-Aspartate 4-semialdehyde + NADPH + H+ (R01775, EC 1.1.1.3). Catalysed by homoserine dehydrogenase: ACE4RL_13580.
* L-Homoserine <=> O-Succinyl-L-homoserine. Succinyl-CoA + L-Homoserine <=> CoA + O-Succinyl-L-homoserine (R01777, EC 2.3.1.46). Catalysed by homoserine O-succinyltransferase/O-acetyltransferase: metA (ACE4RL_09700).
* L-Rhamnose <=> L-Rhamnulose (R02437, EC 5.3.1.14). Catalysed by L-rhamnose isomerase / sugar isomerase: rhaI (ACE4RL_15645).
* 2-Dehydro-3-deoxy-L-rhamnonate <=> 2,4-Diketo-3-deoxy-L-fuconate. 2-Dehydro-3-deoxy-L-rhamnonate + NAD+ <=> 2,4-Diketo-3-deoxy-L-fuconate + NADH + H+ (R11339, EC 1.1.1.401). Catalysed by 2-dehydro-3-deoxy-L-rhamnonate dehydrogenase (NAD+): ACE4RL_05805.
* 2,4-Diketo-3-deoxy-L-fuconate <=> (S)-Lactate. 2,4-Diketo-3-deoxy-L-fuconate + H2O <=> (S)-Lactate + Pyruvate (R10691, EC 3.7.1.26). Catalysed by 2,4-didehydro-3-deoxy-L-rhamnonate hydrolase: ACE4RL_04995.
* D-Mannonate <=> D-Fructuronate. D-Mannonate + NAD+ <=> D-Fructuronate + NADH + H+ (R02454, EC 1.1.1.57). Catalysed by fructuronate reductase: ACE4RL_08545.
* epsilon-Caprolactone <=> 6-Hydroxyhexanoic acid. epsilon-Caprolactone + H2O <=> 6-Hydroxyhexanoic acid (R03751, EC 3.1.1.17). Catalysed by gluconolactonase: ACE4RL_17425.
* N-Succinyl-LL-2,6-diaminoheptanedioate <=> LL-2,6-Diaminoheptanedioate. N-Succinyl-LL-2,6-diaminoheptanedioate + H2O <=> Succinate + LL-2,6-Diaminoheptanedioate (R02734, EC 3.5.1.18). Catalysed by succinyl-diaminopimelate desuccinylase: dapE (ACE4RL_17585).
* LL-2,6-Diaminoheptanedioate <=> meso-2,6-Diaminoheptanedioate (R02735, EC 5.1.1.7). Catalysed by diaminopimelate epimerase: dapF (ACE4RL_04055).
* meso-2,6-Diaminoheptanedioate <=> L-Lysine. meso-2,6-Diaminoheptanedioate <=> L-Lysine + CO2 (R00451, EC 4.1.1.20). Catalysed by diaminopimelate decarboxylase: lysA (ACE4RL_03740).
* 2-Carboxy-2,5-dihydro-5-oxofuran-2-acetate <=> 3-Carboxy-cis,cis-muconate (R03307, EC 5.5.1.2). Catalysed by 3-carboxy-cis,cis-muconate cycloisomerase: ACE4RL_00440.
* 2-Carboxy-2,5-dihydro-5-oxofuran-2-acetate <=> 2-Oxo-2,3-dihydrofuran-5-acetate. 2-Carboxy-2,5-dihydro-5-oxofuran-2-acetate <=> 2-Oxo-2,3-dihydrofuran-5-acetate + CO2 (R03470, EC 4.1.1.44). Catalysed by 4-carboxymuconolactone decarboxylase: pcaC (ACE4RL_00455).
* D-Allose 6-phosphate <=> D-Allulose 6-phosphate (R09030, EC 5.3.1.6). Catalysed by ribose 5-phosphate isomerase B: ACE4RL_03310.
* (2E)-5-Methylhexa-2,4-dienoyl-CoA <=> 3-Hydroxy-5-methylhex-4-enoyl-CoA. (2E)-5-Methylhexa-2,4-dienoyl-CoA + H2O <=> 3-Hydroxy-5-methylhex-4-enoyl-CoA (R08093, EC 4.2.1.17). Catalysed by 3-hydroxyacyl-CoA dehydrogenase / enoyl-CoA hydratase / 3-hydroxybutyryl-CoA epimerase: ACE4RL_05205.
* 3-Hydroxy-5-methylhex-4-enoyl-CoA <=> 5-Methyl-3-oxo-4-hexenoyl-CoA. 3-Hydroxy-5-methylhex-4-enoyl-CoA + NAD+ <=> 5-Methyl-3-oxo-4-hexenoyl-CoA + NADH + H+ (R08094, EC 1.1.1.35). Catalysed by 3-hydroxyacyl-CoA dehydrogenase / enoyl-CoA hydratase / 3-hydroxybutyryl-CoA epimerase: ACE4RL_05205.
* O-Phospho-L-serine <=> 3-Phosphonooxypyruvate. O-Phospho-L-serine + 2-Oxoglutarate <=> 3-Phosphonooxypyruvate + L-Glutamate (R04173, EC 2.6.1.52). Catalysed by phosphoserine aminotransferase: ACE4RL_05505.
* 2,3,4,5-Tetrahydrodipicolinate <=> (2S,4S)-4-Hydroxy-2,3,4,5-tetrahydrodipicolinate. 2,3,4,5-Tetrahydrodipicolinate + NAD+ + H2O <=> (2S,4S)-4-Hydroxy-2,3,4,5-tetrahydrodipicolinate + NADH + H+ (R04198, EC 1.17.1.8). Catalysed by 4-hydroxy-tetrahydrodipicolinate reductase: dapB (ACE4RL_02455).
* 2,3,4,5-Tetrahydrodipicolinate <=> (2S,4S)-4-Hydroxy-2,3,4,5-tetrahydrodipicolinate. 2,3,4,5-Tetrahydrodipicolinate + NADP+ + H2O <=> (2S,4S)-4-Hydroxy-2,3,4,5-tetrahydrodipicolinate + NADPH + H+ (R04199, EC 1.17.1.8). Catalysed by 4-hydroxy-tetrahydrodipicolinate reductase: dapB.
* 2,3,4,5-Tetrahydrodipicolinate <=> N-Succinyl-2-L-amino-6-oxoheptanedioate. Succinyl-CoA + 2,3,4,5-Tetrahydrodipicolinate + H2O <=> CoA + N-Succinyl-2-L-amino-6-oxoheptanedioate (R04365, EC 2.3.1.117). Catalysed by 2,3,4,5-tetrahydropyridine-2,6-dicarboxylate N-succinyltransferase: dapD (ACE4RL_17595).
* N-Succinyl-LL-2,6-diaminoheptanedioate <=> N-Succinyl-2-L-amino-6-oxoheptanedioate. N-Succinyl-LL-2,6-diaminoheptanedioate + 2-Oxoglutarate <=> N-Succinyl-2-L-amino-6-oxoheptanedioate + L-Glutamate (R04475, EC 2.6.1.17). Catalysed by acetylornithine/N-succinyldiaminopimelate aminotransferase: ACE4RL_00215.
* 3-Sulfocatechol <=> 2-Hydroxymuconate. 3-Sulfocatechol + Oxygen + H2O <=> 2-Hydroxymuconate + Sulfite (R07795, EC 1.13.11.2). Catalysed by catechol 2,3-dioxygenase: ACE4RL_00255.
* Chloroacetaldehyde <=> Chloroacetic acid. Chloroacetaldehyde + NAD+ + H2O <=> Chloroacetic acid + NADH + H+ (R05286, EC 1.2.1.3). Catalysed by aldehyde dehydrogenase (NAD+): ACE4RL_17725.
* trans-3-Chloro-2-propene-1-ol <=> trans-3-Chloroallyl aldehyde. trans-3-Chloro-2-propene-1-ol + NAD+ <=> trans-3-Chloroallyl aldehyde + NADH + H+ (R05233, EC 1.1.1.1). Catalysed by S-(hydroxymethyl)glutathione dehydrogenase / alcohol dehydrogenase: ACE4RL_10660.
* trans-3-Chloroallyl aldehyde <=> trans-3-Chloroacrylic acid. trans-3-Chloroallyl aldehyde + H2O <=> trans-3-Chloroacrylic acid + 2 H+ (R05237, EC 1.2.1.3). Catalysed by aldehyde dehydrogenase (NAD+): ACE4RL_17725.
* cis-3-Chloro-2-propene-1-ol <=> cis-3-Chloroallyl aldehyde. cis-3-Chloro-2-propene-1-ol + NAD+ <=> cis-3-Chloroallyl aldehyde + NADH + H+ (R05234, EC 1.1.1.1). Catalysed by S-(hydroxymethyl)glutathione dehydrogenase / alcohol dehydrogenase: ACE4RL_10660.
* cis-3-Chloroallyl aldehyde <=> cis-3-Chloroacrylic acid. cis-3-Chloroallyl aldehyde + H2O <=> cis-3-Chloroacrylic acid + 2 H+ (R05238, EC 1.2.1.3). Catalysed by aldehyde dehydrogenase (NAD+): ACE4RL_17725.
* 4-Hydroxyphthalate <=> 3-Hydroxybenzoate. 4-Hydroxyphthalate <=> 3-Hydroxybenzoate + CO2 (R05375, EC 4.1.1.55). Catalysed by 4,5-dihydroxyphthalate decarboxylase: ACE4RL_10955.
* 3-Vinylcatechol <=> 2-Hydroxy-6-oxoocta-2,4,7-trienoate. 3-Vinylcatechol + Oxygen <=> 2-Hydroxy-6-oxoocta-2,4,7-trienoate (R05404, EC 1.13.11.2). Catalysed by catechol 2,3-dioxygenase: ACE4RL_00255.
* 4-Chlorocatechol <=> 5-Chloro-2-hydroxymuconic semialdehyde. 4-Chlorocatechol + Oxygen <=> 5-Chloro-2-hydroxymuconic semialdehyde (R05406, EC 1.13.11.2). Catalysed by catechol 2,3-dioxygenase: ACE4RL_00255.
* D-Mannonate <=> 2-Dehydro-3-deoxy-D-gluconate. D-Mannonate <=> 2-Dehydro-3-deoxy-D-gluconate + H2O (R05606, EC 4.2.1.8). Catalysed by mannonate dehydratase: uxuA (ACE4RL_07460); mannonate dehydratase: manD (ACE4RL_06210).
* Ferulate <=> Feruloyl-CoA. Ferulate + CoA + ATP <=> Feruloyl-CoA + Products of ATP breakdown (R05744, EC 6.2.1.34). Catalysed by trans-feruloyl-CoA synthase: ACE4RL_00520.
* 1-Hydroxymethylnaphthalene <=> 1-Naphthaldehyde. 1-Hydroxymethylnaphthalene + NAD+ <=> 1-Naphthaldehyde + NADH + H+ (R06917, EC 1.1.1.1). Catalysed by S-(hydroxymethyl)glutathione dehydrogenase / alcohol dehydrogenase: ACE4RL_10660.
* (2-Naphthyl)methanol <=> 2-Naphthaldehyde. (2-Naphthyl)methanol + NAD+ <=> 2-Naphthaldehyde + NADH + H+ (R06927, EC 1.1.1.1). Catalysed by S-(hydroxymethyl)glutathione dehydrogenase / alcohol dehydrogenase: ACE4RL_10660.
* L-Fucose <=> L-Fucono-1,5-lactone. L-Fucose + NAD+ <=> L-Fucono-1,5-lactone + NADH + H+ (R08926, EC 1.1.1.122). Catalysed by D-threo-aldose 1-dehydrogenase: ACE4RL_09900.
* L-Fuconate <=> 2-Dehydro-3-deoxy-L-fuconate. L-Fuconate <=> 2-Dehydro-3-deoxy-L-fuconate + H2O (R03688, EC 4.2.1.68). Catalysed by L-fuconate dehydratase: ACE4RL_06830.
* 2-Dehydro-3-deoxy-L-fuconate <=> 2,4-Diketo-3-deoxy-L-fuconate. 2-Dehydro-3-deoxy-L-fuconate + NAD+ <=> 2,4-Diketo-3-deoxy-L-fuconate + NADH + H+ (R10690, EC 1.1.1.434). Catalysed by 2-dehydro-3-deoxy-L-fuconate 4-dehydrogenase: ACE4RL_06825.
* 1D-chiro-Inositol <=> 1-Keto-D-chiro-inositol. 1D-chiro-Inositol + NAD+ <=> 1-Keto-D-chiro-inositol + NADH + H+ (R09951, EC 1.1.1.369). Catalysed by myo-inositol 2-dehydrogenase / D-chiro-inositol 1-dehydrogenase: iolG.

[Other genes on the map]
* kduI (ACE4RL_10990): (GenBank) 5-dehydro-4-deoxy-D-glucuronate isomerase [K01815; EC 5.3.1.17]
* ACE4RL_05000: RbsD/FucU family protein [K02431; EC 5.1.3.29]
* ACE4RL_09635: 2Fe-2S iron-sulfur cluster-binding protein [K04755]
* ACE4RL_09670: 2Fe-2S iron-sulfur cluster-binding protein [K04755]
* ACE4RL_06245: cupin domain-containing protein [K26933; EC 4.2.99.25]
* ACE4RL_11000: cupin domain-containing protein [K26933; EC 4.2.99.25]

[Modules complete in this genome]
* Ectoine biosynthesis, aspartate => ectoine (M00033)
* Pentose phosphate pathway (Pentose phosphate cycle) (M00004)
* Pentose phosphate pathway, oxidative phase, glucose-6P => ribulose-5P (M00006)
* Pentose phosphate pathway, non-oxidative phase, fructose-6P => ribose-5P (M00007)
* Entner-Doudoroff pathway, glucose-6P => glyceraldehyde-3P + pyruvate (M00008)
* Assimilatory nitrate reduction, nitrate => ammonia (M00531)
* Phthalate degradation, phthalate => protocatechuate (M00623)
* CAM (Crassulacean acid metabolism), light (M00169)
* Methylcitrate cycle (M00982)
